irreversible_cochliobolus_maize_leaf_community (niazchebuet/mazie_CH): Reactions with no subsystem (part 95 of 174)
Organism: an organism or community that the file does not name
3767 reactions and 3447 genes.

2210. (fwd) (MR00780[d]_FWD)
   Cpd1G-771 + H2O -> Cpd1G-1345 + Orthophosphate  (d)
   Genes: GRMZM2G178546 or GRMZM2G416836 or GRMZM2G178546 or GRMZM2G019898 or GRMZM2G178546 or GRMZM2G019183 or GRMZM2G178546 or ra3 or GRMZM2G178546 or GRMZM5G873594 or GRMZM2G178546 or GRMZM2G112830 or GRMZM2G178546 or GRMZM2G366659 or GRMZM2G178546 or GRMZM2G312521 or GRMZM2G178546 or GRMZM5G836674 or GRMZM2G178546 or GRMZM2G430607 or GRMZM2G178546 or GRMZM2G527891 or GRMZM2G178546 or GRMZM2G099860 or GRMZM2G178546 or GRMZM2G008226 or GRMZM2G416836 or GRMZM2G019898 or GRMZM2G416836 or GRMZM2G019183 or GRMZM2G416836 or ra3 or GRMZM2G416836 or GRMZM5G873594 or GRMZM2G416836 or GRMZM2G112830 or GRMZM2G416836 or GRMZM2G366659 or GRMZM2G416836 or GRMZM2G312521 or GRMZM2G416836 or GRMZM5G836674 or GRMZM2G416836 or GRMZM2G430607 or GRMZM2G416836 or GRMZM2G527891 or GRMZM2G416836 or GRMZM2G099860 or GRMZM2G416836 or GRMZM2G008226 or GRMZM2G019898 or GRMZM2G019183 or GRMZM2G019898 or ra3 or GRMZM2G019898 or GRMZM5G873594 or GRMZM2G019898 or GRMZM2G112830 or GRMZM2G019898 or GRMZM2G366659 or GRMZM2G019898 or GRMZM2G312521 or GRMZM2G019898 or GRMZM5G836674 or GRMZM2G019898 or GRMZM2G430607 or GRMZM2G019898 or GRMZM2G527891 or GRMZM2G019898 or GRMZM2G099860 or GRMZM2G019898 or GRMZM2G008226 or GRMZM2G019183 or ra3 or GRMZM2G019183 or GRMZM5G873594 or GRMZM2G019183 or GRMZM2G112830 or GRMZM2G019183 or GRMZM2G366659 or GRMZM2G019183 or GRMZM2G312521 or GRMZM2G019183 or GRMZM5G836674 or GRMZM2G019183 or GRMZM2G430607 or GRMZM2G019183 or GRMZM2G527891 or GRMZM2G019183 or GRMZM2G099860 or GRMZM2G019183 or GRMZM2G008226 or ra3 or GRMZM5G873594 or ra3 or GRMZM2G112830 or ra3 or GRMZM2G366659 or ra3 or GRMZM2G312521 or ra3 or GRMZM5G836674 or ra3 or GRMZM2G430607 or ra3 or GRMZM2G527891 or ra3 or GRMZM2G099860 or ra3 or GRMZM2G008226 or GRMZM5G873594 or GRMZM2G112830 or GRMZM5G873594 or GRMZM2G366659 or GRMZM5G873594 or GRMZM2G312521 or GRMZM5G873594 or GRMZM5G836674 or GRMZM5G873594 or GRMZM2G430607 or GRMZM5G873594 or GRMZM2G527891 or GRMZM5G873594 or GRMZM2G099860 or GRMZM5G873594 or GRMZM2G008226 or GRMZM2G112830 or GRMZM2G366659 or GRMZM2G112830 or GRMZM2G312521 or GRMZM2G112830 or GRMZM5G836674 or GRMZM2G112830 or GRMZM2G430607 or GRMZM2G112830 or GRMZM2G527891 or GRMZM2G112830 or GRMZM2G099860 or GRMZM2G112830 or GRMZM2G008226 or GRMZM2G366659 or GRMZM2G312521 or GRMZM2G366659 or GRMZM5G836674 or GRMZM2G366659 or GRMZM2G430607 or GRMZM2G366659 or GRMZM2G527891 or GRMZM2G366659 or GRMZM2G099860 or GRMZM2G366659 or GRMZM2G008226 or GRMZM2G312521 or GRMZM5G836674 or GRMZM2G312521 or GRMZM2G430607 or GRMZM2G312521 or GRMZM2G527891 or GRMZM2G312521 or GRMZM2G099860 or GRMZM2G312521 or GRMZM2G008226 or GRMZM5G836674 or GRMZM2G430607 or GRMZM5G836674 or GRMZM2G527891 or GRMZM5G836674 or GRMZM2G099860 or GRMZM5G836674 or GRMZM2G008226 or GRMZM2G430607 or GRMZM2G527891 or GRMZM2G430607 or GRMZM2G099860 or GRMZM2G430607 or GRMZM2G008226 or GRMZM2G527891 or GRMZM2G099860 or GRMZM2G527891 or GRMZM2G008226 or GRMZM2G099860 or GRMZM2G008226

2211. (fwd) (MR00787[d]_FWD)
   Cpd1G-1345 + Cpd1G-1530 -> Cpd1G-1532 + Alpha,Alpha-Trehalose  (d)

2212. (rev) (MR00788[d]_REV)
   Cpd1G-1533 + Alpha,Alpha-Trehalose -> Cpd1G-1346 + Cpd1G-1530  (d)

2213. (rev) (MR00781[d]_REV)
   Cpd1G-1346 + Orthophosphate -> Cpd1G-772 + H2O  (d)
   Genes: GRMZM2G178546 or GRMZM2G416836 or GRMZM2G178546 or GRMZM2G019898 or GRMZM2G178546 or GRMZM2G019183 or GRMZM2G178546 or ra3 or GRMZM2G178546 or GRMZM5G873594 or GRMZM2G178546 or GRMZM2G112830 or GRMZM2G178546 or GRMZM2G366659 or GRMZM2G178546 or GRMZM2G312521 or GRMZM2G178546 or GRMZM5G836674 or GRMZM2G178546 or GRMZM2G430607 or GRMZM2G178546 or GRMZM2G527891 or GRMZM2G178546 or GRMZM2G099860 or GRMZM2G178546 or GRMZM2G008226 or GRMZM2G416836 or GRMZM2G019898 or GRMZM2G416836 or GRMZM2G019183 or GRMZM2G416836 or ra3 or GRMZM2G416836 or GRMZM5G873594 or GRMZM2G416836 or GRMZM2G112830 or GRMZM2G416836 or GRMZM2G366659 or GRMZM2G416836 or GRMZM2G312521 or GRMZM2G416836 or GRMZM5G836674 or GRMZM2G416836 or GRMZM2G430607 or GRMZM2G416836 or GRMZM2G527891 or GRMZM2G416836 or GRMZM2G099860 or GRMZM2G416836 or GRMZM2G008226 or GRMZM2G019898 or GRMZM2G019183 or GRMZM2G019898 or ra3 or GRMZM2G019898 or GRMZM5G873594 or GRMZM2G019898 or GRMZM2G112830 or GRMZM2G019898 or GRMZM2G366659 or GRMZM2G019898 or GRMZM2G312521 or GRMZM2G019898 or GRMZM5G836674 or GRMZM2G019898 or GRMZM2G430607 or GRMZM2G019898 or GRMZM2G527891 or GRMZM2G019898 or GRMZM2G099860 or GRMZM2G019898 or GRMZM2G008226 or GRMZM2G019183 or ra3 or GRMZM2G019183 or GRMZM5G873594 or GRMZM2G019183 or GRMZM2G112830 or GRMZM2G019183 or GRMZM2G366659 or GRMZM2G019183 or GRMZM2G312521 or GRMZM2G019183 or GRMZM5G836674 or GRMZM2G019183 or GRMZM2G430607 or GRMZM2G019183 or GRMZM2G527891 or GRMZM2G019183 or GRMZM2G099860 or GRMZM2G019183 or GRMZM2G008226 or ra3 or GRMZM5G873594 or ra3 or GRMZM2G112830 or ra3 or GRMZM2G366659 or ra3 or GRMZM2G312521 or ra3 or GRMZM5G836674 or ra3 or GRMZM2G430607 or ra3 or GRMZM2G527891 or ra3 or GRMZM2G099860 or ra3 or GRMZM2G008226 or GRMZM5G873594 or GRMZM2G112830 or GRMZM5G873594 or GRMZM2G366659 or GRMZM5G873594 or GRMZM2G312521 or GRMZM5G873594 or GRMZM5G836674 or GRMZM5G873594 or GRMZM2G430607 or GRMZM5G873594 or GRMZM2G527891 or GRMZM5G873594 or GRMZM2G099860 or GRMZM5G873594 or GRMZM2G008226 or GRMZM2G112830 or GRMZM2G366659 or GRMZM2G112830 or GRMZM2G312521 or GRMZM2G112830 or GRMZM5G836674 or GRMZM2G112830 or GRMZM2G430607 or GRMZM2G112830 or GRMZM2G527891 or GRMZM2G112830 or GRMZM2G099860 or GRMZM2G112830 or GRMZM2G008226 or GRMZM2G366659 or GRMZM2G312521 or GRMZM2G366659 or GRMZM5G836674 or GRMZM2G366659 or GRMZM2G430607 or GRMZM2G366659 or GRMZM2G527891 or GRMZM2G366659 or GRMZM2G099860 or GRMZM2G366659 or GRMZM2G008226 or GRMZM2G312521 or GRMZM5G836674 or GRMZM2G312521 or GRMZM2G430607 or GRMZM2G312521 or GRMZM2G527891 or GRMZM2G312521 or GRMZM2G099860 or GRMZM2G312521 or GRMZM2G008226 or GRMZM5G836674 or GRMZM2G430607 or GRMZM5G836674 or GRMZM2G527891 or GRMZM5G836674 or GRMZM2G099860 or GRMZM5G836674 or GRMZM2G008226 or GRMZM2G430607 or GRMZM2G527891 or GRMZM2G430607 or GRMZM2G099860 or GRMZM2G430607 or GRMZM2G008226 or GRMZM2G527891 or GRMZM2G099860 or GRMZM2G527891 or GRMZM2G008226 or GRMZM2G099860 or GRMZM2G008226

2214. (fwd) (MR00781[d]_FWD)
   Cpd1G-772 + H2O -> Cpd1G-1346 + Orthophosphate  (d)
   Genes: GRMZM2G178546 or GRMZM2G416836 or GRMZM2G178546 or GRMZM2G019898 or GRMZM2G178546 or GRMZM2G019183 or GRMZM2G178546 or ra3 or GRMZM2G178546 or GRMZM5G873594 or GRMZM2G178546 or GRMZM2G112830 or GRMZM2G178546 or GRMZM2G366659 or GRMZM2G178546 or GRMZM2G312521 or GRMZM2G178546 or GRMZM5G836674 or GRMZM2G178546 or GRMZM2G430607 or GRMZM2G178546 or GRMZM2G527891 or GRMZM2G178546 or GRMZM2G099860 or GRMZM2G178546 or GRMZM2G008226 or GRMZM2G416836 or GRMZM2G019898 or GRMZM2G416836 or GRMZM2G019183 or GRMZM2G416836 or ra3 or GRMZM2G416836 or GRMZM5G873594 or GRMZM2G416836 or GRMZM2G112830 or GRMZM2G416836 or GRMZM2G366659 or GRMZM2G416836 or GRMZM2G312521 or GRMZM2G416836 or GRMZM5G836674 or GRMZM2G416836 or GRMZM2G430607 or GRMZM2G416836 or GRMZM2G527891 or GRMZM2G416836 or GRMZM2G099860 or GRMZM2G416836 or GRMZM2G008226 or GRMZM2G019898 or GRMZM2G019183 or GRMZM2G019898 or ra3 or GRMZM2G019898 or GRMZM5G873594 or GRMZM2G019898 or GRMZM2G112830 or GRMZM2G019898 or GRMZM2G366659 or GRMZM2G019898 or GRMZM2G312521 or GRMZM2G019898 or GRMZM5G836674 or GRMZM2G019898 or GRMZM2G430607 or GRMZM2G019898 or GRMZM2G527891 or GRMZM2G019898 or GRMZM2G099860 or GRMZM2G019898 or GRMZM2G008226 or GRMZM2G019183 or ra3 or GRMZM2G019183 or GRMZM5G873594 or GRMZM2G019183 or GRMZM2G112830 or GRMZM2G019183 or GRMZM2G366659 or GRMZM2G019183 or GRMZM2G312521 or GRMZM2G019183 or GRMZM5G836674 or GRMZM2G019183 or GRMZM2G430607 or GRMZM2G019183 or GRMZM2G527891 or GRMZM2G019183 or GRMZM2G099860 or GRMZM2G019183 or GRMZM2G008226 or ra3 or GRMZM5G873594 or ra3 or GRMZM2G112830 or ra3 or GRMZM2G366659 or ra3 or GRMZM2G312521 or ra3 or GRMZM5G836674 or ra3 or GRMZM2G430607 or ra3 or GRMZM2G527891 or ra3 or GRMZM2G099860 or ra3 or GRMZM2G008226 or GRMZM5G873594 or GRMZM2G112830 or GRMZM5G873594 or GRMZM2G366659 or GRMZM5G873594 or GRMZM2G312521 or GRMZM5G873594 or GRMZM5G836674 or GRMZM5G873594 or GRMZM2G430607 or GRMZM5G873594 or GRMZM2G527891 or GRMZM5G873594 or GRMZM2G099860 or GRMZM5G873594 or GRMZM2G008226 or GRMZM2G112830 or GRMZM2G366659 or GRMZM2G112830 or GRMZM2G312521 or GRMZM2G112830 or GRMZM5G836674 or GRMZM2G112830 or GRMZM2G430607 or GRMZM2G112830 or GRMZM2G527891 or GRMZM2G112830 or GRMZM2G099860 or GRMZM2G112830 or GRMZM2G008226 or GRMZM2G366659 or GRMZM2G312521 or GRMZM2G366659 or GRMZM5G836674 or GRMZM2G366659 or GRMZM2G430607 or GRMZM2G366659 or GRMZM2G527891 or GRMZM2G366659 or GRMZM2G099860 or GRMZM2G366659 or GRMZM2G008226 or GRMZM2G312521 or GRMZM5G836674 or GRMZM2G312521 or GRMZM2G430607 or GRMZM2G312521 or GRMZM2G527891 or GRMZM2G312521 or GRMZM2G099860 or GRMZM2G312521 or GRMZM2G008226 or GRMZM5G836674 or GRMZM2G430607 or GRMZM5G836674 or GRMZM2G527891 or GRMZM5G836674 or GRMZM2G099860 or GRMZM5G836674 or GRMZM2G008226 or GRMZM2G430607 or GRMZM2G527891 or GRMZM2G430607 or GRMZM2G099860 or GRMZM2G430607 or GRMZM2G008226 or GRMZM2G527891 or GRMZM2G099860 or GRMZM2G527891 or GRMZM2G008226 or GRMZM2G099860 or GRMZM2G008226

2215. (fwd) (MR00788[d]_FWD)
   Cpd1G-1346 + Cpd1G-1530 -> Cpd1G-1533 + Alpha,Alpha-Trehalose  (d)

2216. (rev) (MR00789[d]_REV)
   Cpd1G-1534 + Alpha,Alpha-Trehalose -> Cpd1G-1353 + Cpd1G-1530  (d)

2217. (rev) (MR00782[d]_REV)
   Cpd1G-1353 + Orthophosphate -> Cpd1G-773 + H2O  (d)
   Genes: GRMZM2G178546 or GRMZM2G416836 or GRMZM2G178546 or GRMZM2G019898 or GRMZM2G178546 or GRMZM2G019183 or GRMZM2G178546 or ra3 or GRMZM2G178546 or GRMZM5G873594 or GRMZM2G178546 or GRMZM2G112830 or GRMZM2G178546 or GRMZM2G366659 or GRMZM2G178546 or GRMZM2G312521 or GRMZM2G178546 or GRMZM5G836674 or GRMZM2G178546 or GRMZM2G430607 or GRMZM2G178546 or GRMZM2G527891 or GRMZM2G178546 or GRMZM2G099860 or GRMZM2G178546 or GRMZM2G008226 or GRMZM2G416836 or GRMZM2G019898 or GRMZM2G416836 or GRMZM2G019183 or GRMZM2G416836 or ra3 or GRMZM2G416836 or GRMZM5G873594 or GRMZM2G416836 or GRMZM2G112830 or GRMZM2G416836 or GRMZM2G366659 or GRMZM2G416836 or GRMZM2G312521 or GRMZM2G416836 or GRMZM5G836674 or GRMZM2G416836 or GRMZM2G430607 or GRMZM2G416836 or GRMZM2G527891 or GRMZM2G416836 or GRMZM2G099860 or GRMZM2G416836 or GRMZM2G008226 or GRMZM2G019898 or GRMZM2G019183 or GRMZM2G019898 or ra3 or GRMZM2G019898 or GRMZM5G873594 or GRMZM2G019898 or GRMZM2G112830 or GRMZM2G019898 or GRMZM2G366659 or GRMZM2G019898 or GRMZM2G312521 or GRMZM2G019898 or GRMZM5G836674 or GRMZM2G019898 or GRMZM2G430607 or GRMZM2G019898 or GRMZM2G527891 or GRMZM2G019898 or GRMZM2G099860 or GRMZM2G019898 or GRMZM2G008226 or GRMZM2G019183 or ra3 or GRMZM2G019183 or GRMZM5G873594 or GRMZM2G019183 or GRMZM2G112830 or GRMZM2G019183 or GRMZM2G366659 or GRMZM2G019183 or GRMZM2G312521 or GRMZM2G019183 or GRMZM5G836674 or GRMZM2G019183 or GRMZM2G430607 or GRMZM2G019183 or GRMZM2G527891 or GRMZM2G019183 or GRMZM2G099860 or GRMZM2G019183 or GRMZM2G008226 or ra3 or GRMZM5G873594 or ra3 or GRMZM2G112830 or ra3 or GRMZM2G366659 or ra3 or GRMZM2G312521 or ra3 or GRMZM5G836674 or ra3 or GRMZM2G430607 or ra3 or GRMZM2G527891 or ra3 or GRMZM2G099860 or ra3 or GRMZM2G008226 or GRMZM5G873594 or GRMZM2G112830 or GRMZM5G873594 or GRMZM2G366659 or GRMZM5G873594 or GRMZM2G312521 or GRMZM5G873594 or GRMZM5G836674 or GRMZM5G873594 or GRMZM2G430607 or GRMZM5G873594 or GRMZM2G527891 or GRMZM5G873594 or GRMZM2G099860 or GRMZM5G873594 or GRMZM2G008226 or GRMZM2G112830 or GRMZM2G366659 or GRMZM2G112830 or GRMZM2G312521 or GRMZM2G112830 or GRMZM5G836674 or GRMZM2G112830 or GRMZM2G430607 or GRMZM2G112830 or GRMZM2G527891 or GRMZM2G112830 or GRMZM2G099860 or GRMZM2G112830 or GRMZM2G008226 or GRMZM2G366659 or GRMZM2G312521 or GRMZM2G366659 or GRMZM5G836674 or GRMZM2G366659 or GRMZM2G430607 or GRMZM2G366659 or GRMZM2G527891 or GRMZM2G366659 or GRMZM2G099860 or GRMZM2G366659 or GRMZM2G008226 or GRMZM2G312521 or GRMZM5G836674 or GRMZM2G312521 or GRMZM2G430607 or GRMZM2G312521 or GRMZM2G527891 or GRMZM2G312521 or GRMZM2G099860 or GRMZM2G312521 or GRMZM2G008226 or GRMZM5G836674 or GRMZM2G430607 or GRMZM5G836674 or GRMZM2G527891 or GRMZM5G836674 or GRMZM2G099860 or GRMZM5G836674 or GRMZM2G008226 or GRMZM2G430607 or GRMZM2G527891 or GRMZM2G430607 or GRMZM2G099860 or GRMZM2G430607 or GRMZM2G008226 or GRMZM2G527891 or GRMZM2G099860 or GRMZM2G527891 or GRMZM2G008226 or GRMZM2G099860 or GRMZM2G008226

2218. (fwd) (MR00782[d]_FWD)
   Cpd1G-773 + H2O -> Cpd1G-1353 + Orthophosphate  (d)
   Genes: GRMZM2G178546 or GRMZM2G416836 or GRMZM2G178546 or GRMZM2G019898 or GRMZM2G178546 or GRMZM2G019183 or GRMZM2G178546 or ra3 or GRMZM2G178546 or GRMZM5G873594 or GRMZM2G178546 or GRMZM2G112830 or GRMZM2G178546 or GRMZM2G366659 or GRMZM2G178546 or GRMZM2G312521 or GRMZM2G178546 or GRMZM5G836674 or GRMZM2G178546 or GRMZM2G430607 or GRMZM2G178546 or GRMZM2G527891 or GRMZM2G178546 or GRMZM2G099860 or GRMZM2G178546 or GRMZM2G008226 or GRMZM2G416836 or GRMZM2G019898 or GRMZM2G416836 or GRMZM2G019183 or GRMZM2G416836 or ra3 or GRMZM2G416836 or GRMZM5G873594 or GRMZM2G416836 or GRMZM2G112830 or GRMZM2G416836 or GRMZM2G366659 or GRMZM2G416836 or GRMZM2G312521 or GRMZM2G416836 or GRMZM5G836674 or GRMZM2G416836 or GRMZM2G430607 or GRMZM2G416836 or GRMZM2G527891 or GRMZM2G416836 or GRMZM2G099860 or GRMZM2G416836 or GRMZM2G008226 or GRMZM2G019898 or GRMZM2G019183 or GRMZM2G019898 or ra3 or GRMZM2G019898 or GRMZM5G873594 or GRMZM2G019898 or GRMZM2G112830 or GRMZM2G019898 or GRMZM2G366659 or GRMZM2G019898 or GRMZM2G312521 or GRMZM2G019898 or GRMZM5G836674 or GRMZM2G019898 or GRMZM2G430607 or GRMZM2G019898 or GRMZM2G527891 or GRMZM2G019898 or GRMZM2G099860 or GRMZM2G019898 or GRMZM2G008226 or GRMZM2G019183 or ra3 or GRMZM2G019183 or GRMZM5G873594 or GRMZM2G019183 or GRMZM2G112830 or GRMZM2G019183 or GRMZM2G366659 or GRMZM2G019183 or GRMZM2G312521 or GRMZM2G019183 or GRMZM5G836674 or GRMZM2G019183 or GRMZM2G430607 or GRMZM2G019183 or GRMZM2G527891 or GRMZM2G019183 or GRMZM2G099860 or GRMZM2G019183 or GRMZM2G008226 or ra3 or GRMZM5G873594 or ra3 or GRMZM2G112830 or ra3 or GRMZM2G366659 or ra3 or GRMZM2G312521 or ra3 or GRMZM5G836674 or ra3 or GRMZM2G430607 or ra3 or GRMZM2G527891 or ra3 or GRMZM2G099860 or ra3 or GRMZM2G008226 or GRMZM5G873594 or GRMZM2G112830 or GRMZM5G873594 or GRMZM2G366659 or GRMZM5G873594 or GRMZM2G312521 or GRMZM5G873594 or GRMZM5G836674 or GRMZM5G873594 or GRMZM2G430607 or GRMZM5G873594 or GRMZM2G527891 or GRMZM5G873594 or GRMZM2G099860 or GRMZM5G873594 or GRMZM2G008226 or GRMZM2G112830 or GRMZM2G366659 or GRMZM2G112830 or GRMZM2G312521 or GRMZM2G112830 or GRMZM5G836674 or GRMZM2G112830 or GRMZM2G430607 or GRMZM2G112830 or GRMZM2G527891 or GRMZM2G112830 or GRMZM2G099860 or GRMZM2G112830 or GRMZM2G008226 or GRMZM2G366659 or GRMZM2G312521 or GRMZM2G366659 or GRMZM5G836674 or GRMZM2G366659 or GRMZM2G430607 or GRMZM2G366659 or GRMZM2G527891 or GRMZM2G366659 or GRMZM2G099860 or GRMZM2G366659 or GRMZM2G008226 or GRMZM2G312521 or GRMZM5G836674 or GRMZM2G312521 or GRMZM2G430607 or GRMZM2G312521 or GRMZM2G527891 or GRMZM2G312521 or GRMZM2G099860 or GRMZM2G312521 or GRMZM2G008226 or GRMZM5G836674 or GRMZM2G430607 or GRMZM5G836674 or GRMZM2G527891 or GRMZM5G836674 or GRMZM2G099860 or GRMZM5G836674 or GRMZM2G008226 or GRMZM2G430607 or GRMZM2G527891 or GRMZM2G430607 or GRMZM2G099860 or GRMZM2G430607 or GRMZM2G008226 or GRMZM2G527891 or GRMZM2G099860 or GRMZM2G527891 or GRMZM2G008226 or GRMZM2G099860 or GRMZM2G008226

2219. (fwd) (MR00789[d]_FWD)
   Cpd1G-1353 + Cpd1G-1530 -> Cpd1G-1534 + Alpha,Alpha-Trehalose  (d)

2220. (rev) (MR00790[d]_REV)
   Cpd1G-1535 + Alpha,Alpha-Trehalose -> Cpd1G-1354 + Cpd1G-1530  (d)

2221. (rev) (MR00783[d]_REV)
   Cpd1G-1354 + Orthophosphate -> Cpd1G-774 + H2O  (d)
   Genes: GRMZM2G178546 or GRMZM2G416836 or GRMZM2G178546 or GRMZM2G019898 or GRMZM2G178546 or GRMZM2G019183 or GRMZM2G178546 or ra3 or GRMZM2G178546 or GRMZM5G873594 or GRMZM2G178546 or GRMZM2G112830 or GRMZM2G178546 or GRMZM2G366659 or GRMZM2G178546 or GRMZM2G312521 or GRMZM2G178546 or GRMZM5G836674 or GRMZM2G178546 or GRMZM2G430607 or GRMZM2G178546 or GRMZM2G527891 or GRMZM2G178546 or GRMZM2G099860 or GRMZM2G178546 or GRMZM2G008226 or GRMZM2G416836 or GRMZM2G019898 or GRMZM2G416836 or GRMZM2G019183 or GRMZM2G416836 or ra3 or GRMZM2G416836 or GRMZM5G873594 or GRMZM2G416836 or GRMZM2G112830 or GRMZM2G416836 or GRMZM2G366659 or GRMZM2G416836 or GRMZM2G312521 or GRMZM2G416836 or GRMZM5G836674 or GRMZM2G416836 or GRMZM2G430607 or GRMZM2G416836 or GRMZM2G527891 or GRMZM2G416836 or GRMZM2G099860 or GRMZM2G416836 or GRMZM2G008226 or GRMZM2G019898 or GRMZM2G019183 or GRMZM2G019898 or ra3 or GRMZM2G019898 or GRMZM5G873594 or GRMZM2G019898 or GRMZM2G112830 or GRMZM2G019898 or GRMZM2G366659 or GRMZM2G019898 or GRMZM2G312521 or GRMZM2G019898 or GRMZM5G836674 or GRMZM2G019898 or GRMZM2G430607 or GRMZM2G019898 or GRMZM2G527891 or GRMZM2G019898 or GRMZM2G099860 or GRMZM2G019898 or GRMZM2G008226 or GRMZM2G019183 or ra3 or GRMZM2G019183 or GRMZM5G873594 or GRMZM2G019183 or GRMZM2G112830 or GRMZM2G019183 or GRMZM2G366659 or GRMZM2G019183 or GRMZM2G312521 or GRMZM2G019183 or GRMZM5G836674 or GRMZM2G019183 or GRMZM2G430607 or GRMZM2G019183 or GRMZM2G527891 or GRMZM2G019183 or GRMZM2G099860 or GRMZM2G019183 or GRMZM2G008226 or ra3 or GRMZM5G873594 or ra3 or GRMZM2G112830 or ra3 or GRMZM2G366659 or ra3 or GRMZM2G312521 or ra3 or GRMZM5G836674 or ra3 or GRMZM2G430607 or ra3 or GRMZM2G527891 or ra3 or GRMZM2G099860 or ra3 or GRMZM2G008226 or GRMZM5G873594 or GRMZM2G112830 or GRMZM5G873594 or GRMZM2G366659 or GRMZM5G873594 or GRMZM2G312521 or GRMZM5G873594 or GRMZM5G836674 or GRMZM5G873594 or GRMZM2G430607 or GRMZM5G873594 or GRMZM2G527891 or GRMZM5G873594 or GRMZM2G099860 or GRMZM5G873594 or GRMZM2G008226 or GRMZM2G112830 or GRMZM2G366659 or GRMZM2G112830 or GRMZM2G312521 or GRMZM2G112830 or GRMZM5G836674 or GRMZM2G112830 or GRMZM2G430607 or GRMZM2G112830 or GRMZM2G527891 or GRMZM2G112830 or GRMZM2G099860 or GRMZM2G112830 or GRMZM2G008226 or GRMZM2G366659 or GRMZM2G312521 or GRMZM2G366659 or GRMZM5G836674 or GRMZM2G366659 or GRMZM2G430607 or GRMZM2G366659 or GRMZM2G527891 or GRMZM2G366659 or GRMZM2G099860 or GRMZM2G366659 or GRMZM2G008226 or GRMZM2G312521 or GRMZM5G836674 or GRMZM2G312521 or GRMZM2G430607 or GRMZM2G312521 or GRMZM2G527891 or GRMZM2G312521 or GRMZM2G099860 or GRMZM2G312521 or GRMZM2G008226 or GRMZM5G836674 or GRMZM2G430607 or GRMZM5G836674 or GRMZM2G527891 or GRMZM5G836674 or GRMZM2G099860 or GRMZM5G836674 or GRMZM2G008226 or GRMZM2G430607 or GRMZM2G527891 or GRMZM2G430607 or GRMZM2G099860 or GRMZM2G430607 or GRMZM2G008226 or GRMZM2G527891 or GRMZM2G099860 or GRMZM2G527891 or GRMZM2G008226 or GRMZM2G099860 or GRMZM2G008226

2222. (fwd) (MR00783[d]_FWD)
   Cpd1G-774 + H2O -> Cpd1G-1354 + Orthophosphate  (d)
   Genes: GRMZM2G178546 or GRMZM2G416836 or GRMZM2G178546 or GRMZM2G019898 or GRMZM2G178546 or GRMZM2G019183 or GRMZM2G178546 or ra3 or GRMZM2G178546 or GRMZM5G873594 or GRMZM2G178546 or GRMZM2G112830 or GRMZM2G178546 or GRMZM2G366659 or GRMZM2G178546 or GRMZM2G312521 or GRMZM2G178546 or GRMZM5G836674 or GRMZM2G178546 or GRMZM2G430607 or GRMZM2G178546 or GRMZM2G527891 or GRMZM2G178546 or GRMZM2G099860 or GRMZM2G178546 or GRMZM2G008226 or GRMZM2G416836 or GRMZM2G019898 or GRMZM2G416836 or GRMZM2G019183 or GRMZM2G416836 or ra3 or GRMZM2G416836 or GRMZM5G873594 or GRMZM2G416836 or GRMZM2G112830 or GRMZM2G416836 or GRMZM2G366659 or GRMZM2G416836 or GRMZM2G312521 or GRMZM2G416836 or GRMZM5G836674 or GRMZM2G416836 or GRMZM2G430607 or GRMZM2G416836 or GRMZM2G527891 or GRMZM2G416836 or GRMZM2G099860 or GRMZM2G416836 or GRMZM2G008226 or GRMZM2G019898 or GRMZM2G019183 or GRMZM2G019898 or ra3 or GRMZM2G019898 or GRMZM5G873594 or GRMZM2G019898 or GRMZM2G112830 or GRMZM2G019898 or GRMZM2G366659 or GRMZM2G019898 or GRMZM2G312521 or GRMZM2G019898 or GRMZM5G836674 or GRMZM2G019898 or GRMZM2G430607 or GRMZM2G019898 or GRMZM2G527891 or GRMZM2G019898 or GRMZM2G099860 or GRMZM2G019898 or GRMZM2G008226 or GRMZM2G019183 or ra3 or GRMZM2G019183 or GRMZM5G873594 or GRMZM2G019183 or GRMZM2G112830 or GRMZM2G019183 or GRMZM2G366659 or GRMZM2G019183 or GRMZM2G312521 or GRMZM2G019183 or GRMZM5G836674 or GRMZM2G019183 or GRMZM2G430607 or GRMZM2G019183 or GRMZM2G527891 or GRMZM2G019183 or GRMZM2G099860 or GRMZM2G019183 or GRMZM2G008226 or ra3 or GRMZM5G873594 or ra3 or GRMZM2G112830 or ra3 or GRMZM2G366659 or ra3 or GRMZM2G312521 or ra3 or GRMZM5G836674 or ra3 or GRMZM2G430607 or ra3 or GRMZM2G527891 or ra3 or GRMZM2G099860 or ra3 or GRMZM2G008226 or GRMZM5G873594 or GRMZM2G112830 or GRMZM5G873594 or GRMZM2G366659 or GRMZM5G873594 or GRMZM2G312521 or GRMZM5G873594 or GRMZM5G836674 or GRMZM5G873594 or GRMZM2G430607 or GRMZM5G873594 or GRMZM2G527891 or GRMZM5G873594 or GRMZM2G099860 or GRMZM5G873594 or GRMZM2G008226 or GRMZM2G112830 or GRMZM2G366659 or GRMZM2G112830 or GRMZM2G312521 or GRMZM2G112830 or GRMZM5G836674 or GRMZM2G112830 or GRMZM2G430607 or GRMZM2G112830 or GRMZM2G527891 or GRMZM2G112830 or GRMZM2G099860 or GRMZM2G112830 or GRMZM2G008226 or GRMZM2G366659 or GRMZM2G312521 or GRMZM2G366659 or GRMZM5G836674 or GRMZM2G366659 or GRMZM2G430607 or GRMZM2G366659 or GRMZM2G527891 or GRMZM2G366659 or GRMZM2G099860 or GRMZM2G366659 or GRMZM2G008226 or GRMZM2G312521 or GRMZM5G836674 or GRMZM2G312521 or GRMZM2G430607 or GRMZM2G312521 or GRMZM2G527891 or GRMZM2G312521 or GRMZM2G099860 or GRMZM2G312521 or GRMZM2G008226 or GRMZM5G836674 or GRMZM2G430607 or GRMZM5G836674 or GRMZM2G527891 or GRMZM5G836674 or GRMZM2G099860 or GRMZM5G836674 or GRMZM2G008226 or GRMZM2G430607 or GRMZM2G527891 or GRMZM2G430607 or GRMZM2G099860 or GRMZM2G430607 or GRMZM2G008226 or GRMZM2G527891 or GRMZM2G099860 or GRMZM2G527891 or GRMZM2G008226 or GRMZM2G099860 or GRMZM2G008226

2223. (fwd) (MR00790[d]_FWD)
   Cpd1G-1354 + Cpd1G-1530 -> Cpd1G-1535 + Alpha,Alpha-Trehalose  (d)

2224. (rev) (MR00840[d]_REV)
   Cpd1G-774 + Cpd1G-69 -> Cpd1G-108 + Alpha,Alpha'-Trehalose 6-Phosphate  (d)

2225. (fwd) (MR00836[d]_FWD)
   Alpha,Alpha'-Trehalose 6-Phosphate + Cpd1G-83 -> Cpd1G-69 + Cpd1G-768  (d)

2226. (rev) (MR00836[d]_REV)
   Cpd1G-69 + Cpd1G-768 -> Alpha,Alpha'-Trehalose 6-Phosphate + Cpd1G-83  (d)

2227. (fwd) (MR00837[d]_FWD)
   Cpd1G-105 + Alpha,Alpha'-Trehalose 6-Phosphate -> Cpd1G-771 + Cpd1G-69  (d)

2228. (rev) (MR00837[d]_REV)
   Cpd1G-771 + Cpd1G-69 -> Cpd1G-105 + Alpha,Alpha'-Trehalose 6-Phosphate  (d)

2229. (fwd) (MR00838[d]_FWD)
   Cpd1G-106 + Alpha,Alpha'-Trehalose 6-Phosphate -> Cpd1G-772 + Cpd1G-69  (d)

2230. (rev) (MR00838[d]_REV)
   Cpd1G-772 + Cpd1G-69 -> Cpd1G-106 + Alpha,Alpha'-Trehalose 6-Phosphate  (d)

2231. (fwd) (MR00839[d]_FWD)
   Cpd1G-107 + Alpha,Alpha'-Trehalose 6-Phosphate -> Cpd1G-773 + Cpd1G-69  (d)

2232. (rev) (MR00839[d]_REV)
   Cpd1G-773 + Cpd1G-69 -> Cpd1G-107 + Alpha,Alpha'-Trehalose 6-Phosphate  (d)

2233. (fwd) (MR00840[d]_FWD)
   Cpd1G-108 + Alpha,Alpha'-Trehalose 6-Phosphate -> Cpd1G-774 + Cpd1G-69  (d)

2234. (rev) (MR01037[d]_REV)
   maltodextrin -> 6-Alpha-D--1-4-Alpha-D-Glucano--Glucan  (d)
   Genes: su1

2235. UDP-N-acetyl-D-glucosamine glycoprotein (N-acetyl-D-glucosamine to alpha-D-mannosyl-1,6-(R1)-beta-D-mannosyl-R2) beta-1,2-N-acetyl-D-glucosaminyltransferase (fwd) (R04653[d]_FWD)
   UDP-N-Acetyl-Alpha-D-Glucosamine + Alpha-D-Mannosyl-1,6-(N-Acetyl-Beta-D-Glucosaminyl-1,2-Alpha-D-Mannosyl-1,3)-Beta-D-Mannosyl-R -> Acetyl-Glucosaminyl-Etcetera-Mannosyl-R + UDP  (d)
   Genes: GRMZM2G084515

2236. UDP-N-acetyl-D-glucosamine glycoprotein (N-acetyl-D-glucosamine to alpha-D-mannosyl-1,6-(R1)-beta-D-mannosyl-R2) beta-1,2-N-acetyl-D-glucosaminyltransferase (rev) (R04653[d]_REV)
   Acetyl-Glucosaminyl-Etcetera-Mannosyl-R + UDP -> UDP-N-Acetyl-Alpha-D-Glucosamine + Alpha-D-Mannosyl-1,6-(N-Acetyl-Beta-D-Glucosaminyl-1,2-Alpha-D-Mannosyl-1,3)-Beta-D-Mannosyl-R  (d)
   Genes: GRMZM2G084515

2237. UDP-N-acetyl-D-glucosamine N-acetyl-D-glucosaminyl diphosphodolichol N-acetyl-D-glucosaminyltransferase (R04494[d])
   UDP-N-Acetyl-Alpha-D-Glucosamine + N-Acetyl-D-Glucosaminyldiphosphodolichol -> N,N'-Diacetylchitobiosyldiphosphodolichol + UDP  (d)

2238. GDPmannose chitobiosyldiphosphodolichol beta-D-mannosyltransferase (R04502[d])
   GDP-Mannose + N,N'-Diacetylchitobiosyldiphosphodolichol -> GDP + Alpha-D-Mannosylchitobio  (d)

2239. MR00452[d]
   GDP-Mannose + Alpha-D-Mannosylchitobio -> (mannosyl)2-(N-acetylglucosaminyl)2-diphosphodolichol + H+ + GDP  (d)
   Genes: GRMZM2G078424 or GRMZM2G000937 or GRMZM2G078424 or GRMZM2G164175 or GRMZM2G078424 or GRMZM2G066362 or GRMZM2G078424 or GRMZM2G048762 or GRMZM2G000937 or GRMZM2G164175 or GRMZM2G000937 or GRMZM2G066362 or GRMZM2G000937 or GRMZM2G048762 or GRMZM2G164175 or GRMZM2G066362 or GRMZM2G164175 or GRMZM2G048762 or GRMZM2G066362 or GRMZM2G048762

2240. MR00453[d]
   GDP-Mannose + (mannosyl)2-(N-acetylglucosaminyl)2-diphosphodolichol -> (mannosyl)3-(N-acetylglucosaminyl)2-diphosphodolichol + H+ + GDP  (d)

2241. MR00454[d]
   2 GDP-Mannose + (mannosyl)3-(N-acetylglucosaminyl)2-diphosphodolichol -> (mannosyl)5-(N-acetylglucosaminyl)2-diphosphodolichol + 2 H+ + 2 GDP  (d)

2242. MR00455[d]
   Dolichyl Phosphate D-Mannose + (mannosyl)5-(N-acetylglucosaminyl)2-diphosphodolichol -> Dolicholp + (mannosyl)6-(N-acetylglucosaminyl)2-diphosphodolichol + H+  (d)

2243. MR00456[d]
   Dolichyl Phosphate D-Mannose + (mannosyl)6-(N-acetylglucosaminyl)2-diphosphodolichol -> (mannosyl)7-(N-acetylglucosaminyl)2-diphosphodolichol + H+ + Dolicholp  (d)

2244. MR00457[d]
   Dolichyl Phosphate D-Mannose + (mannosyl)7-(N-acetylglucosaminyl)2-diphosphodolichol -> (mannosyl)8-(N-acetylglucosaminyl)2-diphosphodolichol + H+ + Dolicholp  (d)

2245. MR00458[d]
   Dolichyl Phosphate D-Mannose + (mannosyl)8-(N-acetylglucosaminyl)2-diphosphodolichol -> (mannosyl)9-(N-acetylglucosaminyl)2-diphosphodolichol + H+ + Dolicholp  (d)

2246. MR00459[d]
   dolichyl Beta-D-glucosyl phosphate + (mannosyl)9-(N-acetylglucosaminyl)2-diphosphodolichol -> glucosyl-(mannosyl)9-(N-acetylglucosaminyl)2-diphosphodolichol + H+ + Dolicholp  (d)

2247. MR00460[d]
   dolichyl Beta-D-glucosyl phosphate + glucosyl-(mannosyl)9-(N-acetylglucosaminyl)2-diphosphodolichol -> (glucosyl)2(mannosyl)9-(N-acetylglucosaminyl)2-diphosphodolichol + H+ + Dolicholp  (d)

2248. MR00461[d]
   dolichyl Beta-D-glucosyl phosphate + (glucosyl)2(mannosyl)9-(N-acetylglucosaminyl)2-diphosphodolichol -> H+ + Oligosaccharide-Diphosphodolichol + Dolicholp  (d)

2249. (fwd) (MR00030[d]_FWD)
   Protein-L-Asparagine + Oligosaccharide-Diphosphodolichol -> Dolichyl Diphosphate + Glycoprotein-Asn-Oligosaccharides  (d)
   Genes: (GRMZM2G462325 and GRMZM2G177273 and GRMZM2G032409) or GRMZM5G847530 or GRMZM2G166855 or GRMZM2G133173 or GRMZM2G051367

2250. (rev) (MR00030[d]_REV)
   Dolichyl Diphosphate + Glycoprotein-Asn-Oligosaccharides -> Protein-L-Asparagine + Oligosaccharide-Diphosphodolichol  (d)
   Genes: (GRMZM2G462325 and GRMZM2G177273 and GRMZM2G032409) or GRMZM5G847530 or GRMZM2G166855 or GRMZM2G133173 or GRMZM2G051367

2251. (fwd) (MR00029[d]_FWD)
   UDP-N-Acetyl-Alpha-D-Glucosamine + Alpha-D-Mannosyl-1,3-(R1)-Beta-D-Mannosyl-R2 -> UDP + N-Acetyl-Beta-D-Glucosaminyl-1,2-Alpha-D-Mannosyl-1,3-(R1)-Beta-D-Mannosyl-R2 + H+  (d)
   Genes: GRMZM2G426275

2252. (rev) (MR00029[d]_REV)
   UDP + N-Acetyl-Beta-D-Glucosaminyl-1,2-Alpha-D-Mannosyl-1,3-(R1)-Beta-D-Mannosyl-R2 + H+ -> UDP-N-Acetyl-Alpha-D-Glucosamine + Alpha-D-Mannosyl-1,3-(R1)-Beta-D-Mannosyl-R2  (d)
   Genes: GRMZM2G426275

2253. (fwd) (MR00033[d]_FWD)
   6-A-D-Mannosyl-B-D-Mannosyl-R + UDP-N-Acetyl-Alpha-D-Glucosamine -> Nac-Glc-Man-Man-R + UDP  (d)
   Genes: GRMZM2G084515

2254. (rev) (MR00033[d]_REV)
   Nac-Glc-Man-Man-R + UDP -> 6-A-D-Mannosyl-B-D-Mannosyl-R + UDP-N-Acetyl-Alpha-D-Glucosamine  (d)
   Genes: GRMZM2G084515

2255. (fwd) (MR00035[d]_FWD)
   L-1-Phosphatidyl-Inositols + UDP-N-Acetyl-Alpha-D-Glucosamine -> N-Acetyl-D-Glucosaminylphosphatidylinositol + UDP  (d)
   Genes: GRMZM2G017416 or GRMZM2G070898 or GRMZM2G017416 or GRMZM2G162670 or GRMZM2G070898 or GRMZM2G162670

2256. (rev) (MR00035[d]_REV)
   N-Acetyl-D-Glucosaminylphosphatidylinositol + UDP -> L-1-Phosphatidyl-Inositols + UDP-N-Acetyl-Alpha-D-Glucosamine  (d)
   Genes: GRMZM2G017416 or GRMZM2G070898 or GRMZM2G017416 or GRMZM2G162670 or GRMZM2G070898 or GRMZM2G162670

2257. (fwd) (MR00037[d]_FWD)
   UDP-N-Acetyl-Alpha-D-Glucosamine + Glca-Gal-Gal-Xyl-Proteins -> Alpha-N-Acetyl-D-Glucosaminyl-(1-4)-Beta-D-Glucuronosyl-(1-3)-Beta-D-Galactosyl-(1-3)-Beta-D-Galactosyl-(1-4)-Beta-D-Xylosylproteoglycan + H+ + UDP  (d)
   Genes: GRMZM2G150323 or GRMZM2G161293 or GRMZM2G150323 or GRMZM2G060061 or GRMZM2G150323 or AC208327.4_FGP006 or GRMZM2G150323 or GRMZM2G111428 or GRMZM2G150323 or GRMZM2G062453 or GRMZM2G150323 or GRMZM2G043310 or GRMZM2G150323 or GRMZM2G055313 or GRMZM2G150323 or GRMZM2G018869 or GRMZM2G150323 or GRMZM2G063761 or GRMZM2G150323 or GRMZM2G178571 or GRMZM2G150323 or GRMZM2G423476 or GRMZM2G150323 or GRMZM2G038898 or GRMZM2G150323 or GRMZM2G063133 or GRMZM2G161293 or GRMZM2G060061 or GRMZM2G161293 or AC208327.4_FGP006 or GRMZM2G161293 or GRMZM2G111428 or GRMZM2G161293 or GRMZM2G062453 or GRMZM2G161293 or GRMZM2G043310 or GRMZM2G161293 or GRMZM2G055313 or GRMZM2G161293 or GRMZM2G018869 or GRMZM2G161293 or GRMZM2G063761 or GRMZM2G161293 or GRMZM2G178571 or GRMZM2G161293 or GRMZM2G423476 or GRMZM2G161293 or GRMZM2G038898 or GRMZM2G161293 or GRMZM2G063133 or GRMZM2G060061 or AC208327.4_FGP006 or GRMZM2G060061 or GRMZM2G111428 or GRMZM2G060061 or GRMZM2G062453 or GRMZM2G060061 or GRMZM2G043310 or GRMZM2G060061 or GRMZM2G055313 or GRMZM2G060061 or GRMZM2G018869 or GRMZM2G060061 or GRMZM2G063761 or GRMZM2G060061 or GRMZM2G178571 or GRMZM2G060061 or GRMZM2G423476 or GRMZM2G060061 or GRMZM2G038898 or GRMZM2G060061 or GRMZM2G063133 or AC208327.4_FGP006 or GRMZM2G111428 or AC208327.4_FGP006 or GRMZM2G062453 or AC208327.4_FGP006 or GRMZM2G043310 or AC208327.4_FGP006 or GRMZM2G055313 or AC208327.4_FGP006 or GRMZM2G018869 or AC208327.4_FGP006 or GRMZM2G063761 or AC208327.4_FGP006 or GRMZM2G178571 or AC208327.4_FGP006 or GRMZM2G423476 or AC208327.4_FGP006 or GRMZM2G038898 or AC208327.4_FGP006 or GRMZM2G063133 or GRMZM2G111428 or GRMZM2G062453 or GRMZM2G111428 or GRMZM2G043310 or GRMZM2G111428 or GRMZM2G055313 or GRMZM2G111428 or GRMZM2G018869 or GRMZM2G111428 or GRMZM2G063761 or GRMZM2G111428 or GRMZM2G178571 or GRMZM2G111428 or GRMZM2G423476 or GRMZM2G111428 or GRMZM2G038898 or GRMZM2G111428 or GRMZM2G063133 or GRMZM2G062453 or GRMZM2G043310 or GRMZM2G062453 or GRMZM2G055313 or GRMZM2G062453 or GRMZM2G018869 or GRMZM2G062453 or GRMZM2G063761 or GRMZM2G062453 or GRMZM2G178571 or GRMZM2G062453 or GRMZM2G423476 or GRMZM2G062453 or GRMZM2G038898 or GRMZM2G062453 or GRMZM2G063133 or GRMZM2G043310 or GRMZM2G055313 or GRMZM2G043310 or GRMZM2G018869 or GRMZM2G043310 or GRMZM2G063761 or GRMZM2G043310 or GRMZM2G178571 or GRMZM2G043310 or GRMZM2G423476 or GRMZM2G043310 or GRMZM2G038898 or GRMZM2G043310 or GRMZM2G063133 or GRMZM2G055313 or GRMZM2G018869 or GRMZM2G055313 or GRMZM2G063761 or GRMZM2G055313 or GRMZM2G178571 or GRMZM2G055313 or GRMZM2G423476 or GRMZM2G055313 or GRMZM2G038898 or GRMZM2G055313 or GRMZM2G063133 or GRMZM2G018869 or GRMZM2G063761 or GRMZM2G018869 or GRMZM2G178571 or GRMZM2G018869 or GRMZM2G423476 or GRMZM2G018869 or GRMZM2G038898 or GRMZM2G018869 or GRMZM2G063133 or GRMZM2G063761 or GRMZM2G178571 or GRMZM2G063761 or GRMZM2G423476 or GRMZM2G063761 or GRMZM2G038898 or GRMZM2G063761 or GRMZM2G063133 or GRMZM2G178571 or GRMZM2G423476 or GRMZM2G178571 or GRMZM2G038898 or GRMZM2G178571 or GRMZM2G063133 or GRMZM2G423476 or GRMZM2G038898 or GRMZM2G423476 or GRMZM2G063133 or GRMZM2G038898 or GRMZM2G063133

2258. (rev) (MR00037[d]_REV)
   Alpha-N-Acetyl-D-Glucosaminyl-(1-4)-Beta-D-Glucuronosyl-(1-3)-Beta-D-Galactosyl-(1-3)-Beta-D-Galactosyl-(1-4)-Beta-D-Xylosylproteoglycan + H+ + UDP -> UDP-N-Acetyl-Alpha-D-Glucosamine + Glca-Gal-Gal-Xyl-Proteins  (d)
   Genes: GRMZM2G150323 or GRMZM2G161293 or GRMZM2G150323 or GRMZM2G060061 or GRMZM2G150323 or AC208327.4_FGP006 or GRMZM2G150323 or GRMZM2G111428 or GRMZM2G150323 or GRMZM2G062453 or GRMZM2G150323 or GRMZM2G043310 or GRMZM2G150323 or GRMZM2G055313 or GRMZM2G150323 or GRMZM2G018869 or GRMZM2G150323 or GRMZM2G063761 or GRMZM2G150323 or GRMZM2G178571 or GRMZM2G150323 or GRMZM2G423476 or GRMZM2G150323 or GRMZM2G038898 or GRMZM2G150323 or GRMZM2G063133 or GRMZM2G161293 or GRMZM2G060061 or GRMZM2G161293 or AC208327.4_FGP006 or GRMZM2G161293 or GRMZM2G111428 or GRMZM2G161293 or GRMZM2G062453 or GRMZM2G161293 or GRMZM2G043310 or GRMZM2G161293 or GRMZM2G055313 or GRMZM2G161293 or GRMZM2G018869 or GRMZM2G161293 or GRMZM2G063761 or GRMZM2G161293 or GRMZM2G178571 or GRMZM2G161293 or GRMZM2G423476 or GRMZM2G161293 or GRMZM2G038898 or GRMZM2G161293 or GRMZM2G063133 or GRMZM2G060061 or AC208327.4_FGP006 or GRMZM2G060061 or GRMZM2G111428 or GRMZM2G060061 or GRMZM2G062453 or GRMZM2G060061 or GRMZM2G043310 or GRMZM2G060061 or GRMZM2G055313 or GRMZM2G060061 or GRMZM2G018869 or GRMZM2G060061 or GRMZM2G063761 or GRMZM2G060061 or GRMZM2G178571 or GRMZM2G060061 or GRMZM2G423476 or GRMZM2G060061 or GRMZM2G038898 or GRMZM2G060061 or GRMZM2G063133 or AC208327.4_FGP006 or GRMZM2G111428 or AC208327.4_FGP006 or GRMZM2G062453 or AC208327.4_FGP006 or GRMZM2G043310 or AC208327.4_FGP006 or GRMZM2G055313 or AC208327.4_FGP006 or GRMZM2G018869 or AC208327.4_FGP006 or GRMZM2G063761 or AC208327.4_FGP006 or GRMZM2G178571 or AC208327.4_FGP006 or GRMZM2G423476 or AC208327.4_FGP006 or GRMZM2G038898 or AC208327.4_FGP006 or GRMZM2G063133 or GRMZM2G111428 or GRMZM2G062453 or GRMZM2G111428 or GRMZM2G043310 or GRMZM2G111428 or GRMZM2G055313 or GRMZM2G111428 or GRMZM2G018869 or GRMZM2G111428 or GRMZM2G063761 or GRMZM2G111428 or GRMZM2G178571 or GRMZM2G111428 or GRMZM2G423476 or GRMZM2G111428 or GRMZM2G038898 or GRMZM2G111428 or GRMZM2G063133 or GRMZM2G062453 or GRMZM2G043310 or GRMZM2G062453 or GRMZM2G055313 or GRMZM2G062453 or GRMZM2G018869 or GRMZM2G062453 or GRMZM2G063761 or GRMZM2G062453 or GRMZM2G178571 or GRMZM2G062453 or GRMZM2G423476 or GRMZM2G062453 or GRMZM2G038898 or GRMZM2G062453 or GRMZM2G063133 or GRMZM2G043310 or GRMZM2G055313 or GRMZM2G043310 or GRMZM2G018869 or GRMZM2G043310 or GRMZM2G063761 or GRMZM2G043310 or GRMZM2G178571 or GRMZM2G043310 or GRMZM2G423476 or GRMZM2G043310 or GRMZM2G038898 or GRMZM2G043310 or GRMZM2G063133 or GRMZM2G055313 or GRMZM2G018869 or GRMZM2G055313 or GRMZM2G063761 or GRMZM2G055313 or GRMZM2G178571 or GRMZM2G055313 or GRMZM2G423476 or GRMZM2G055313 or GRMZM2G038898 or GRMZM2G055313 or GRMZM2G063133 or GRMZM2G018869 or GRMZM2G063761 or GRMZM2G018869 or GRMZM2G178571 or GRMZM2G018869 or GRMZM2G423476 or GRMZM2G018869 or GRMZM2G038898 or GRMZM2G018869 or GRMZM2G063133 or GRMZM2G063761 or GRMZM2G178571 or GRMZM2G063761 or GRMZM2G423476 or GRMZM2G063761 or GRMZM2G038898 or GRMZM2G063761 or GRMZM2G063133 or GRMZM2G178571 or GRMZM2G423476 or GRMZM2G178571 or GRMZM2G038898 or GRMZM2G178571 or GRMZM2G063133 or GRMZM2G423476 or GRMZM2G038898 or GRMZM2G423476 or GRMZM2G063133 or GRMZM2G038898 or GRMZM2G063133

2259. (fwd) (MR00551[d]_FWD)
   Di-N-Acetyl-Beta-D-Glucosaminyl + UDP-N-Acetyl-Alpha-D-Glucosamine -> Tri-N-Acetyl-Beta-D-Glucosaminyl + UDP  (d)
   Genes: GRMZM2G079682 or GRMZM2G104118 or GRMZM2G079682 or GRMZM2G045435 or GRMZM2G079682 or GRMZM2G062488 or GRMZM2G104118 or GRMZM2G045435 or GRMZM2G104118 or GRMZM2G062488 or GRMZM2G045435 or GRMZM2G062488

2260. (rev) (MR00551[d]_REV)
   Tri-N-Acetyl-Beta-D-Glucosaminyl + UDP -> Di-N-Acetyl-Beta-D-Glucosaminyl + UDP-N-Acetyl-Alpha-D-Glucosamine  (d)
   Genes: GRMZM2G079682 or GRMZM2G104118 or GRMZM2G079682 or GRMZM2G045435 or GRMZM2G079682 or GRMZM2G062488 or GRMZM2G104118 or GRMZM2G045435 or GRMZM2G104118 or GRMZM2G062488 or GRMZM2G045435 or GRMZM2G062488

2261. UDP-N-acetyl-D-glucosamine beta-D-mannosyl-glycoprotein 4-beta-N-acetyl-D-glucosaminyltransferase (fwd) (R07259[d]_FWD)
   B-D-Mannosyl-R + UDP-N-Acetyl-Alpha-D-Glucosamine -> 4-(N-Acetyl-Beta-D-Glucosaminyl)-Beta-D-Mannosyl-R + UDP  (d)
   Genes: GRMZM2G079682 or GRMZM2G104118 or GRMZM2G079682 or GRMZM2G045435 or GRMZM2G079682 or GRMZM2G062488 or GRMZM2G104118 or GRMZM2G045435 or GRMZM2G104118 or GRMZM2G062488 or GRMZM2G045435 or GRMZM2G062488

2262. UDP-N-acetyl-D-glucosamine beta-D-mannosyl-glycoprotein 4-beta-N-acetyl-D-glucosaminyltransferase (rev) (R07259[d]_REV)
   4-(N-Acetyl-Beta-D-Glucosaminyl)-Beta-D-Mannosyl-R + UDP -> B-D-Mannosyl-R + UDP-N-Acetyl-Alpha-D-Glucosamine  (d)
   Genes: GRMZM2G079682 or GRMZM2G104118 or GRMZM2G079682 or GRMZM2G045435 or GRMZM2G079682 or GRMZM2G062488 or GRMZM2G104118 or GRMZM2G045435 or GRMZM2G104118 or GRMZM2G062488 or GRMZM2G045435 or GRMZM2G062488